Carbohydrates and related molecules in an organism or community that the file does not name
Subsystem of SRR9220541.asm1 (Gibbons-Lab/2021_microbiome_course_data), a genome-scale metabolic model of an organism or community that the file does not name. It holds 16 reactions and 13 genes.
The model file names no subsystems; reactions are grouped by the subsystem or pathway that their identifiers have in BiGG, VMH, KEGG or MetaCyc, so a group may be only a fragment of its pathway.

reaction | equation | compartment | EC | gene rule | PMID
ALDD3: Aldehyde dehydrogenase  propanal  NAD | H2O + NAD+ + Propanal -> 2 H+ + NADH + Propionate (n-C3:0) | cytosol | - | k141_268_51 | -
ALDD31_1: Aldehyde dehydrogenase  aminoacetaldehyde  NAD | Aminoacetaldehyde C2H5NO + H2O + NAD+ -> Glycine + 2 H+ + NADH | cytosol | - | k141_268_51 | -
ALDD5: Aldehyde dehydrogenase  pentanal  NAD | H2O + NAD+ + Pentanal -> 2 H+ + NADH + Pentanoate | cytosol | 1.2.1.19, 1.2.1.24, 1.2.1.3 | k141_268_51 | -
ALDD6: Aldehyde dehydrogenase  hexanal  NAD | H2O + Hexanal + NAD+ -> 2 H+ + Hexanoate (n-C6:0) + NADH | cytosol | 1.2.1.3, 1.2.1.36, 1.2.1.48, 1.2.1.5 | k141_268_51 | -
BG_CELLB: Beta glucosidase  cellobiose | Cellobiose + H2O -> 2 D-Glucose | extracellular space | 3.2.1.21, 3.2.1.74 | k141_184_24 or k141_80_56 | -
BG_MADG: Beta glucosidase  methyl alpha D glucoside | H2O + Alpha Methyl D glucoside -> D-Glucose + Methanol | extracellular space | 3.2.1.21 | k141_80_56 | -
BG_MBDG: Beta glucosidase | H2O + Beta Methylglucoside -> D-Glucose + Methanol | extracellular space | 3.2.1.21 | k141_80_56 | -
GALCTD_1: Galactarate dehydratase | D Galactarate -> 5 Dehydro 4 deoxy D glucarate + H2O | cytosol | 4.2.1.42 | k141_92_30 | -
GLCRAL_1: 5 dehydro 4 deoxyglucarate aldolase | 5 Dehydro 4 deoxy D glucarate -> 2 Hydroxy 3 oxopropanoate + Pyruvate | cytosol | 4.1.2.20 | - | -
HOXPRx: 2 hydroxy 3 oxopropionate reductase  NAD | (R)-Glycerate + NAD+ <-> 2 Hydroxy 3 oxopropanoate + H+ + NADH | cytosol | 1.1.1.60 | k141_92_27 | -
GLCRD_1: Glucarate dehydratase | D-Glucarate -> 5 Dehydro 4 deoxy D glucarate + H2O | cytosol | 4.2.1.40 | k141_280_89 | -
GLXCBL: Glyoxalate carboligase | 2 Glyoxylate + H+ -> 2 Hydroxy 3 oxopropanoate + CO2 | cytosol | 4.1.1.47 | k141_261_5 | -
INSCR: Inositol catabolic reactions  lumped | 2-Inosose + ATP -> ADP + Dihydroxyacetone phosphate + 2 H+ + Malonate semialdehyde | cytosol | - | k141_92_41 | -
PGMT_B: B phosphoglucomutase | Beta D glucose 6 phosphate <-> Beta D Glucose 1 phosphate | cytosol | 5.4.2.6 | k141_185_42 or k141_268_63 | -
S6PG: Salicin 6 phosphate glucohydrolase | H2O + Salicin 6-phosphate -> 2 Hydroxymethyl phenol + D-Glucose 6-phosphate | cytosol | 3.2.1.86 | k141_176_42 or k141_184_24 or k141_200_24 or (k141_176_42 and k141_184_24) | -
TARTDC: Tartrate decarboxylase | H+ + L-tartrate -> CO2 + (R)-Glycerate | cytosol | 4.1.1.73 | k141_176_107 | -

Genes: k141_268_51, k141_184_24, k141_80_56, k141_92_30, k141_280_89, k141_261_5, k141_92_27, k141_92_41, k141_185_42, k141_268_63, k141_176_42, k141_200_24, k141_176_107